One subsystem of Prokaryote_Universal (emmamglass/reconstructor), a genome-scale metabolic model of an organism or community that the file does not name: 3 reactions.
The model file names no subsystems; reactions are grouped by the subsystem or pathway that their identifiers have in BiGG, VMH, KEGG or MetaCyc, so a group may be only a fragment of its pathway.

- O2 + alpha-Amyrin + Red-NADPH-Hemoprotein-Reductases <=> H2O + H+ + Flavin + urs-12-ene-3,28-diol in the cytosol. rxn44866_c, no gene assigned.
- O2 + Red-NADPH-Hemoprotein-Reductases + ursolic aldehyde <=> H2O + 2 H+ + Ursolic acid + Flavin in the cytosol. rxn44683_c, no gene assigned.
- O2 + Red-NADPH-Hemoprotein-Reductases + urs-12-ene-3,28-diol <=> 2 H2O + H+ + Flavin + ursolic aldehyde in the cytosol. rxn46766_c, no gene assigned.

Subsystem: ursolate biosynthesis